Pathway: Sulfur cycle - Photobacterium damselae subsp. damselae
KEGG pathway pds01320
Organism: Photobacterium damselae subsp. damselae (Prokaryotes > Bacteria > other Gammaproteobacteria > Photobacterium)
Genes are placed on KEGG's reference pathway by orthology. The organism may not use every step.
Class: Pathway map

## Assimilatory sulfate reduction, sulfate => H2S (module M00176, complete in this genome)
1) Sulfate => Adenylyl sulfate. ATP + Sulfate <=> Diphosphate + Adenylyl sulfate (R00529, EC 2.7.7.4). Catalysed by sulfate adenylyltransferase subunit 1: CAY62_01070; sulfate adenylyltransferase subunit 2: CAY62_01065.
2) Adenylyl sulfate => 3'-Phosphoadenylyl sulfate. ATP + Adenylyl sulfate <=> ADP + 3'-Phosphoadenylyl sulfate (R00509, EC 2.7.1.25). Catalysed by adenylylsulfate kinase: CAY62_01080.
3) 3'-Phosphoadenylyl sulfate => Sulfite. Thioredoxin + 3'-Phosphoadenylyl sulfate <=> Thioredoxin disulfide + Sulfite + Adenosine 3',5'-bisphosphate (R02021, EC 1.8.4.8). Catalysed by phosphoadenosine phosphosulfate reductase: CAY62_01030.
4) Sulfite => Hydrogen sulfide. Hydrogen sulfide + 3 NADP+ + 3 H2O <=> Sulfite + 3 NADPH + 3 H+ (R00858, EC 1.8.1.2). Catalysed by sulfite reductase (NADPH) flavoprotein alpha-component: CAY62_01020; sulfite reductase (NADPH) hemoprotein beta-component: CAY62_01025.

## Further reactions
- Hydrogen sulfide => L-Cysteine. O-Acetyl-L-serine + Hydrogen sulfide <=> L-Cysteine + Acetate (R00897, EC 2.5.1.47). Catalysed by cysteine synthase: CAY62_03340, CAY62_03780.

## Modules complete in this genome
- Cysteine biosynthesis, serine => cysteine (M00021)
- Assimilatory sulfate reduction, sulfate => H2S (M00176)
